OptFlux repository model recon2: Reactions with no subsystem (part 15 of 19)
Organism: an organism that the file does not name
4281 reactions.

3093. ATP:pantothenate 4-phosphotransferase Pantothenate and CoA biosynthesis EC:2.7.1.33
   ATP(4-) + N-[(R)-pantothenoyl]-L-cysteinate <=> ADP + N-[(R)-4-phosphonatopantothenoyl]-L-cysteinate(3-) + 2 H+  (mitochondrion)

3094. biotin-[acetyl-CoA-carboxylase] ligase, mitochondrial, EC 6.2.1.11, 6.3.4.10, 6.3.4.11
   ATP(4-) + biotinate => biotinyl-5'-AMP(1-) + Diphosphate  (mitochondrion)

3095. holocarboxylase synthestase (biotin protein ligase), mitochondrial
   Apocarboxylase (Lys residue) + biotinyl-5'-AMP(1-) => Holocarboxylase (biotin covalent bound to Lys residue of apoC) + AMP(2-) + H+  (mitochondrion)

3096. nucleoside-diphosphate kinase (ATP:dIDP), mitochondrial, EC 2.7.4.6
   2'-deoxyinosine-5'-diphosphate(3-) + ATP(4-) <=> dITP(4-) + ADP + H+  (mitochondrion)

3097. mesaconate--CoA ligase (ADP-forming), mitochondrial
   ATP(4-) + CoA + Mesaconate <=> Mesaconyl-CoA + phosphate + ADP + H+  (mitochondrion)

3098. mesaconate--CoA ligase (GDP-forming)
   GTP + CoA + Mesaconate <=> Mesaconyl-CoA + phosphate + GDP  (mitochondrion)

3099. deoxyguanosine kinase, EC 2.7.1.113, 2.7.1.145, 2.7.1.74
   Deoxyguanosine + ATP(4-) => dGMP + ADP + 2 H+  (mitochondrion)

3100. ATP:(R)-glycerate 3-phosphotransferase Glycine, serine and threonine metabolism EC:2.7.1.31
   D-glycerate + ATP(4-) => (2R)-2-hydroxy-3-(phosphonatooxy)propanoate + ADP + 2 H+  (mitochondrion)

3101. RE2986
   trans-2-cis,cis,cis-8,11,14-eicosatetraenoyl-CoA + H2O <=> 3(S)-hydroxy-dihomo-gama-linolenoyl-CoA  (peroxisome)

3102. RE2987
   3(S)-hydroxy-dihomo-gama-linolenoyl-CoA + NAD+ <=> H+ + 3-oxo-dihomo-gama-linolenoyl-CoA + NADH  (peroxisome)

3103. RE0922
   UDP-D-glucuronate + 3,3',5-triiodo-L-thyronine => H+ + 3,5,3'-triiodo-L-thyronine-beta-D-glucuronoside + UDP  (endoplasmic reticulum)

3104. L-asparaginase (mitochondrial), EC 3.5.1.1, 3.5.1.38, 3.5.5.4
   L-asparagine + H2O => Ammonium + L-aspartate(1-)  (mitochondrion)

3105. Maltodextrin glucosidase (maltotriose), EC 3.2.1.20
   maltotriose + H2O => D-glucose + Maltose  (cytoplasm)

3106. RE3596
   H+ + 12-oxo-20-carboxy-leukotriene B4 + NADPH <=> 12-oxo-10,11-dihydro-20-COOH-LTB4 + NADP+  (peroxisome)

3107. RE0927
   UDP-D-glucuronate + 3,5,3'-triiodothyroacetate => H+ + UDP + 3,5,3'-triiodothyroacetate-beta-D-glucuronoside  (endoplasmic reticulum)

3108. RE3596
   12-oxo-20-carboxy-leukotriene B4 + NADPH + H+ <=> NADP+ + 12-oxo-10,11-dihydro-20-COOH-LTB4  (mitochondrion)

3109. RE0702
   H+ + hydrogen peroxide + thiocyanate <=> H2O + hypothiocyanite  (extracellular space)

3110. RE3596
   H+ + NADPH + 12-oxo-20-carboxy-leukotriene B4 <=> NADP+ + 12-oxo-10,11-dihydro-20-COOH-LTB4  (cytoplasm)

3111. RE0702
   thiocyanate + hydrogen peroxide + H+ <=> hypothiocyanite + H2O  (nucleus)

3112. RE0928
   UDP-D-glucuronate + 3',5'-diiodothyroacetate => H+ + 3',5'-diiodothyroacetate-beta-D-glucuronoside + UDP  (endoplasmic reticulum)

3113. RE0702
   thiocyanate + H+ + hydrogen peroxide <=> H2O + hypothiocyanite  (lysosome)

3114. RE0925
   UDP-D-glucuronate + 3,3',5'-triiodothyroacetate => H+ + 3,3',5'-triiodothyroacetate-beta-D-glucuronoside + UDP  (endoplasmic reticulum)

3115. Facilitated diffusion
   phosphate [lysosome] => phosphate [cytoplasm]

3116. binding of pectins with glycocholate in the intestinal lumen, reducing serum cholsterol levels.
   glycocholate + H+ + pectins => pectin-glycocholate complex  (extracellular space)

3117. Major Facilitator(MFS) TCDB:2.A.18.6.3
   Sodium [extracellular space] + L-aspartate(1-) [extracellular space] => Sodium [cytoplasm] + L-aspartate(1-) [cytoplasm]

3118. nicotinate-nucleotide adenylyltransferase, EC 2.7.7.1, 2.7.7.18
   ATP(4-) + nicotinate D-ribonucleotide(2-) + H+ => Deamino-NAD+ + diphosphate(3-)  (nucleus)

3119. Vitamin D-25-hydroxylase (D2)
   NADPH + vitamin D2 + O2 + H+ => 25-Hydroxyvitamin D2 + H2O + NADP+  (mitochondrion)

3120. 1-alpha-Vitamin D-25-hydroxylase (D2)
   25-Hydroxyvitamin D2 + NADPH + O2 + H+ => 1-alpha,25-Dihydroxyvitamin D2 + H2O + NADP+  (mitochondrion)

3121. 24R-Vitamin D-25-hydroxylase (D2)
   25-Hydroxyvitamin D2 + NADPH + O2 + H+ => 24R,25-Dihyoxyvitamin D2 + H2O + NADP+  (mitochondrion)

3122. binding of guar gums with deoxyxholic acid in the intestinal lumen, reducing serum cholsterol levels.
   deoxycholic acid + gums => guar gum-deoxyxholic acid complex  (extracellular space)

3123. RE3597
   20-carboxy-leukotriene-B4 + H+ + NADPH <=> 20-COOH-10,11-dihydro-LTB4 + NADP+  (peroxisome)

3124. Beta oxidation of long chain fatty acid
   O2 + H2O + CoA + NAD+ + tetracosahexaenoyl coenzyme A => cervonyl coenzyme A + H+ + Acetyl-CoA + Hydrogen peroxide + NADH  (peroxisome)

3125. Beta oxidation of long chain fatty acid
   cervonyl coenzyme A + H2O + CoA + NAD+ => timnodonyl coenzyme A + H+ + Acetyl-CoA + NADH  (peroxisome)

3126. Beta oxidation of long chain fatty acid
   timnodonyl coenzyme A + H2O + CoA + NAD+ => stearidonyl coenzyme A + H+ + Acetyl-CoA + NADH  (peroxisome)

3127. Beta oxidation of long chain fatty acid
   stearidonyl coenzyme A + O2 + 5 H2O + 5 CoA + 5 NAD+ => 5 H+ + 5 Acetyl-CoA + Hydrogen peroxide + Octanoyl-CoA (n-C8:0CoA) + 5 NADH  (peroxisome)

3128. fatty acid beta oxidation(C18:4-->C16:4)x
   stearidonyl coenzyme A + O2 + H2O + CoA + NAD+ => 4,7,10,13-hexadecatetraenoylcoa + H+ + Acetyl-CoA + Hydrogen peroxide + NADH  (peroxisome)

3129. fatty acid beta oxidation(C16:4-->C16:5)x
   4,7,10,13-hexadecatetraenoylcoa + O2 => Hydrogen peroxide + 2,4,7,10,13-hexadecapentaenoylcoa  (peroxisome)

3130. fatty acid beta oxidation(C16:5-->C16:4)x
   H+ + NADPH + 2,4,7,10,13-hexadecapentaenoylcoa => NADP+ + 3,7,10,13-hexadecatetraenoylcoa  (peroxisome)

3131. isomerization(C16:4)x
   3,7,10,13-hexadecatetraenoylcoa => 2,7,10,13-hexadecatetraenoylcoa  (peroxisome)

3132. fatty acid beta oxidation(C16:4-->C14:3)x
   H2O + CoA + NAD+ + 2,7,10,13-hexadecatetraenoylcoa => H+ + Acetyl-CoA + 5,8,11-tetradecatrienoylcoa + NADH  (peroxisome)

3133. fatty acid beta oxidation(C14:3-->C12:3)x
   O2 + H2O + CoA + NAD+ + 5,8,11-tetradecatrienoylcoa => H+ + Acetyl-CoA + Hydrogen peroxide + 3,6,9-dodecatrienoylcoa + NADH  (peroxisome)

3134. isomerization(C12:3)x
   3,6,9-dodecatrienoylcoa => 2,6,9-dodecatrienoylcoa  (peroxisome)

3135. fatty acid beta oxidation(C12:3-->C10:2)x
   2,6,9-dodecatrienoylcoa + H2O + CoA + NAD+ => H+ + Acetyl-CoA + 4,7-decadienoylcoa + NADH  (peroxisome)

3136. fatty acid beta oxidation(C10:2-->C10:3)x
   O2 + 4,7-decadienoylcoa => 2,4,7-decatrienoylcoa + Hydrogen peroxide  (peroxisome)

3137. fatty acid beta oxidation(C10:3-->C10:2)x
   H+ + 2,4,7-decatrienoylcoa + NADPH => 3,7-decadienoylcoa + NADP+  (peroxisome)

3138. isomerization(C10:2)x
   3,7-decadienoylcoa => 2,7-decadienoylcoa  (peroxisome)

3139. fatty acid beta oxidation(C10:2-->C8:1)x
   H2O + CoA + NAD+ + 2,7-decadienoylcoa => 5-octenoylcoa + H+ + Acetyl-CoA + NADH  (peroxisome)

3140. fatty acid beta oxidation(C8:1-->C6:1)x
   5-octenoylcoa + O2 + H2O + CoA + NAD+ => H+ + 3-hexenoylcoa + Acetyl-CoA + Hydrogen peroxide + NADH  (peroxisome)

3141. isomerization(C6:1)x
   3-hexenoylcoa => trans-Hex-2-enoyl-CoA  (peroxisome)

3142. fatty acid beta oxidation(C6:1-->C4:0)x
   trans-Hex-2-enoyl-CoA + H2O + CoA + NAD+ => H+ + Butanoyl-CoA + Acetyl-CoA + NADH  (peroxisome)

3143. RE0920
   L-thyroxine + UDP-D-glucuronate => H+ + 3,5,3',5'-tetraiodo-L-thyronine-beta-D-glucuronoside + UDP  (endoplasmic reticulum)

3144. RE1100
   H2O + cholesterol sulfate <=> H+ + sulfate + cholesterol  (lysosome)

3145. cholesterol intracellular transport
   cholesterol [lysosome] <=> cholesterol [mitochondrion]

3146. Cytochrome P450 27, EC 1.14.13.15
   cholesterol + NADPH + O2 + H+ => 26-hydroxycholesterol + H2O + NADP+  (mitochondrion)

3147. RE1827
   26-hydroxycholesterol + NADP+ <=> NADPH + 3beta-hydroxy-5-cholestenal + H+  (mitochondrion)

3148. RE1830
   H2O + NADP+ + 3beta-hydroxy-5-cholestenal <=> NADPH + 3beta-hydroxy-5-cholestene-27-oate + 2 H+  (mitochondrion)

3149. RE1828
   NADPH + O2 + 3beta-hydroxy-5-cholestene-27-oate + H+ => 3beta,7alpha-dihydroxy-5-cholestenoate + H2O + NADP+  (mitochondrion)

3150. RE1829
   3beta,7alpha-dihydroxy-5-cholestenoate + NADP+ <=> 7alpha-hydroxy-3-oxo-4-cholestenoic acid anion + NADPH + H+  (mitochondrion)

3151. Cytochrome P450 11A1, mitochondrial [Precursor]
   cholesterol + NADPH + 2 O2 + H+ => 4-methylpentanal + pregnenolone + 2 H2O + NADP+  (mitochondrion)

3152. N-acetylgalactosamine-6-sulfatase, lysosomal
   H2O + chondroitin sulfate E (GalNAc4,6diS-GlcA), degradation product 1 <=> chondroitin sulfate E (GalNAc4,6diS-GlcA), degradation product 2 + H+ + sulfate  (lysosome)

3153. beta-N-acetylhexosaminidase, lysosomal
   chondroitin sulfate E (GalNAc4,6diS-GlcA), degradation product 2 + H2O => N-acetyl-D-galactosamine + chondroitin sulfate E (GalNAc4,6diS-GlcA), degradation product 3  (lysosome)

3154. beta-glucuronidase, lysosomal
   H2O + chondroitin sulfate E (GalNAc4,6diS-GlcA), degradation product 3 => chondroitin sulfate E (GalNAc4,6diS-GlcA), degradation product 4 + D-glucuronate  (lysosome)

3155. beta-N-acetylhexosaminidase A, lysosomal
   chondroitin sulfate E (GalNAc4,6diS-GlcA), degradation product 4 + 3 H2O => N-acetyl-D-galactosamine + chondroitin sulfate E (GalNAc4,6diS-GlcA), degradation product 7 + 2 H+ + 2 sulfate  (lysosome)

3156. N-acetylgalactosamine-6-sulfatase, lysosomal
   H2O + chondroitin sulfate D (GlcNAc6S-GlcA2S), degradation product 4 <=> chondroitin sulfate D (GlcNAc6S-GlcA2S), degradation product 5 + H+ + sulfate  (lysosome)

3157. beta-N-acetylhexosaminidase, lysosomal
   chondroitin sulfate D (GlcNAc6S-GlcA2S), degradation product 5 + H2O => N-acetyl-D-galactosamine + chondroitin sulfate D (GlcNAc6S-GlcA2S), degradation product 6  (lysosome)

3158. N-acetylgalactosamine-6-sulfatase, lysosomal
   chondroitin sulfate E (GalNAc4,6diS-GlcA), degradation product 5 + H2O <=> chondroitin sulfate E (GalNAc4,6diS-GlcA), degradation product 6 + H+ + sulfate  (lysosome)

3159. beta-N-acetylhexosaminidase, lysosomal
   chondroitin sulfate E (GalNAc4,6diS-GlcA), degradation product 6 + H2O => N-acetyl-D-galactosamine + chondroitin sulfate E (GalNAc4,6diS-GlcA), degradation product 7  (lysosome)

3160. N-acetylglucosamine-6-sulfatase, lysosomal
   H2O + keratan sulfate I, degradation product 27 <=> keratan sulfate I, degradation product 28 + H+ + sulfate  (lysosome)

3161. beta-N-acetylhexosaminidase, lysosomal
   keratan sulfate I, degradation product 28 + H2O => keratan sulfate I, degradation product 29 + N-acetyl-D-glucosamine  (lysosome)

3162. beta-galactosidase, lysosomal
   keratan sulfate I, degradation product 29 + H2O => keratan sulfate I, degradation product 30 + D-galactose  (lysosome)

3163. RE2717
   psychosine(1+) + H2O <=> D-galactose + sphingosine(1+)  (lysosome)

3164. beta-N-acetylhexosaminidase A, lysosomal
   keratan sulfate I, degradation product 30 + 2 H2O => H+ + keratan sulfate I, degradation product 32 + sulfate + N-acetyl-D-glucosamine  (lysosome)

3165. beta-galactosidase, lysosomal
   H2O + keratan sulfate I, degradation product 32 => D-galactose + keratan sulfate I, degradation product 33  (lysosome)

3166. beta-N-acetylhexosaminidase A, lysosomal
   keratan sulfate I, degradation product 33 + 2 H2O => keratan sulfate I, degradation product 35 + H+ + sulfate + N-acetyl-D-glucosamine  (lysosome)

3167. beta-galactosidase, lysosomal
   keratan sulfate I, degradation product 35 + H2O => keratan sulfate I, degradation product 36 + D-galactose  (lysosome)

3168. beta-N-acetylhexosaminidase A, lysosomal
   keratan sulfate I, degradation product 36 + 2 H2O => keratan sulfate I, degradation product 38 + H+ + sulfate + N-acetyl-D-glucosamine  (lysosome)

3169. beta-galactosidase, lysosomal
   keratan sulfate I, degradation product 38 + H2O => D-galactose + keratan sulfate I, degradation product 39  (lysosome)

3170. beta-N-acetylhexosaminidase, lysosomal
   keratan sulfate I, degradation product 39 + H2O => N-acetyl-D-glucosamine + keratan sulfate I, degradation product 40  (lysosome)

3171. beta-galactosidase, lysosomal
   H2O + keratan sulfate I, degradation product 40 => D-galactose + keratan sulfate I, degradation product 41  (lysosome)

3172. beta-N-acetylhexosaminidase, lysosomal
   keratan sulfate I, degradation product 41 + H2O => (alpha-D-mannosyl)2-beta-D-mannosyl-N-acetylglucosamine + N-acetyl-D-glucosamine  (lysosome)

3173. alpha-mannosidase, lysosomal
   (alpha-D-mannosyl)2-beta-D-mannosyl-N-acetylglucosamine + 2 H2O => beta-1,4-mannose-N-acetylglucosamine + 2 D-mannose  (lysosome)

3174. beta-mannosidase, lysosomal
   beta-1,4-mannose-N-acetylglucosamine + H2O => N-acetyl-D-glucosamine + D-mannose  (lysosome)

3175. RE1135
   pregnenolone sulfate + H2O <=> pregnenolone + H+ + sulfate  (lysosome)

3176. N-acetylgalactosamine-6-sulfatase, lysosomal
   chondroitin sulfate D (GlcNAc6S-GlcA2S), free chain + H2O <=> chondroitin sulfate D (GlcNAc6S-GlcA2S), degradation product 1 + H+ + sulfate  (lysosome)

3177. beta-N-acetylhexosaminidase, lysosomal
   chondroitin sulfate D (GlcNAc6S-GlcA2S), degradation product 1 + H2O => N-acetyl-D-galactosamine + chondroitin sulfate D (GlcNAc6S-GlcA2S), degradation product 2  (lysosome)

3178. N-acetylglucosamine-6-sulfatase, lysosomal
   keratan sulfate I, degradation product 30 + H2O <=> H+ + sulfate + keratan sulfate I, degradation product 31  (lysosome)

3179. beta-N-acetylhexosaminidase, lysosomal
   H2O + keratan sulfate I, degradation product 31 => keratan sulfate I, degradation product 32 + N-acetyl-D-glucosamine  (lysosome)

3180. N-acetylgalactosamine-6-sulfatase, lysosomal
   chondroitin sulfate C (GalNAc6S-GlcA), degradation product 3 + H2O <=> H+ + sulfate + chondroitin sulfate C (GalNAc6S-GlcA), degradation product 4  (lysosome)

3181. beta-N-acetylhexosaminidase, lysosomal
   H2O + chondroitin sulfate C (GalNAc6S-GlcA), degradation product 4 => N-acetyl-D-galactosamine + chondroitin sulfate C (GalNAc6S-GlcA), degradation product 5  (lysosome)

3182. N-acetylgalactosamine-6-sulfatase, lysosomal
   chondroitin sulfate C (GalNAc6S-GlcA), free chain + H2O <=> H+ + sulfate + chondroitin sulfate C (GalNAc6S-GlcA), degradation product 1  (lysosome)

3183. beta-N-acetylhexosaminidase, lysosomal
   H2O + chondroitin sulfate C (GalNAc6S-GlcA), degradation product 1 => chondroitin sulfate C (GalNAc6S-GlcA), degradation product 2 + N-acetyl-D-galactosamine  (lysosome)

3184. beta-glucuronidase, lysosomal
   chondroitin sulfate C (GalNAc6S-GlcA), degradation product 2 + H2O => chondroitin sulfate C (GalNAc6S-GlcA), degradation product 3 + D-glucuronate  (lysosome)

3185. beta-N-acetylhexosaminidase A, lysosomal
   chondroitin sulfate C (GalNAc6S-GlcA), degradation product 3 + 2 H2O => N-acetyl-D-galactosamine + H+ + chondroitin sulfate C (GalNAc6S-GlcA), degradation product 5 + sulfate  (lysosome)

3186. N-acetylglucosamine-6-sulfatase, lysosomal
   keratan sulfate II (core 2-linked), degradation product 6 + H2O <=> keratan sulfate II (core 2-linked), degradation product 7 + H+ + sulfate  (lysosome)

3187. beta-N-acetylhexosaminidase, lysosomal
   keratan sulfate II (core 2-linked), degradation product 7 + H2O => keratan sulfate II (core 2-linked), degradation product 8 + N-acetyl-D-glucosamine  (lysosome)

3188. beta-galactosidase, lysosomal
   keratan sulfate II (core 2-linked), degradation product 8 + H2O => D-galactose + keratan sulfate II (core 2-linked), degradation product 9  (lysosome)

3189. beta-N-acetylhexosaminidase, lysosomal
   keratan sulfate II (core 2-linked), degradation product 9 + H2O => F1alpha + N-acetyl-D-glucosamine  (lysosome)

3190. beta-galactosidase, lysosomal
   F1alpha + H2O => Core 6 + D-galactose  (lysosome)

3191. N-acetylglucosamine-6-sulfatase, lysosomal
   H2O + heparan sulfate, degradation product 5 <=> heparan sulfate, degradation product 6 + H+ + sulfate  (lysosome)

3192. heparan-N-sulfatase, lysosomal
   heparan sulfate, degradation product 6 + H2O => H+ + heparan sulfate, degradation product 7 + sulfate  (lysosome)

3193. N-acetylglucosamine-6-sulfatase, lysosomal
   H2O + heparan sulfate, degradation product 11 <=> H+ + sulfate + heparan sulfate, degradation product 12  (lysosome)

3194. heparan-N-sulfatase, lysosomal
   H2O + heparan sulfate, degradation product 12 => heparan sulfate, degradation product 13 + H+ + sulfate  (lysosome)

3195. N-acetylglucosamine-6-sulfatase, lysosomal
   keratan sulfate II (core 2-linked), degradation product 3 + H2O <=> H+ + sulfate + keratan sulfate II (core 2-linked), degradation product 4  (lysosome)

3196. beta-N-acetylhexosaminidase, lysosomal
   H2O + keratan sulfate II (core 2-linked), degradation product 4 => keratan sulfate II (core 2-linked), degradation product 5 + N-acetyl-D-glucosamine  (lysosome)

3197. beta-galactosidase, lysosomal
   H2O + keratan sulfate II (core 2-linked), degradation product 5 => D-galactose + keratan sulfate II (core 2-linked), degradation product 6  (lysosome)

3198. beta-N-acetylhexosaminidase A, lysosomal
   keratan sulfate II (core 2-linked), degradation product 6 + 2 H2O => keratan sulfate II (core 2-linked), degradation product 8 + H+ + sulfate + N-acetyl-D-glucosamine  (lysosome)

3199. N-acetylglucosamine-6-sulfatase, lysosomal
   heparan sulfate, free chain + H2O <=> heparan sulfate, degradation product 1 + H+ + sulfate  (lysosome)

3200. heparan-N-sulfatase, lysosomal
   heparan sulfate, degradation product 1 + H2O => H+ + sulfate + heparan sulfate, degradation product 2  (lysosome)

3201. N-acetylglucosamine-6-sulfatase, lysosomal
   H2O + keratan sulfate II (core 4-linked), degradation product 3 <=> H+ + sulfate + keratan sulfate II (core 4-linked), degradation product 4  (lysosome)

3202. beta-N-acetylhexosaminidase, lysosomal
   2 H2O + keratan sulfate II (core 4-linked), degradation product 4 => keratan sulfate II (core 2-linked), degradation product 5 + 2 N-acetyl-D-glucosamine  (lysosome)

3203. RE3220
   androsterone + H+ + sulfate <=> H2O + androsterone sulfate  (lysosome)

3204. RE3218
   H+ + sulfate + 17beta-hydroxy-5alpha-androstan-3-one <=> 5alpha-Dihydrotestosterone sulfate + H2O  (lysosome)

3205. galactose-6-sulfate sulfatase, lysosomal
   keratan sulfate II (core 4-linked), degradation product 1 + H2O <=> keratan sulfate II (core 4-linked), degradation product 2 + H+ + sulfate  (lysosome)

3206. beta-galactosidase, lysosomal
   keratan sulfate II (core 4-linked), degradation product 2 + 2 H2O => 2 D-galactose + keratan sulfate II (core 4-linked), degradation product 3  (lysosome)

3207. beta-N-acetylhexosaminidase A, lysosomal
   3 H2O + keratan sulfate II (core 4-linked), degradation product 3 => H+ + keratan sulfate II (core 2-linked), degradation product 5 + sulfate + 2 N-acetyl-D-glucosamine  (lysosome)

3208. N-acetylglucosamine-6-sulfatase, lysosomal
   keratan sulfate I, degradation product 9 + H2O <=> H+ + sulfate + keratan sulfate I, degradation product 10  (lysosome)

3209. beta-N-acetylhexosaminidase, lysosomal
   H2O + keratan sulfate I, degradation product 10 => keratan sulfate I, degradation product 11 + N-acetyl-D-glucosamine  (lysosome)

3210. beta-galactosidase, lysosomal
   keratan sulfate I, degradation product 11 + H2O => D-galactose + keratan sulfate I, degradation product 12  (lysosome)

3211. beta-N-acetylhexosaminidase A, lysosomal
   2 H2O + keratan sulfate I, degradation product 12 => keratan sulfate I, degradation product 14 + H+ + sulfate + N-acetyl-D-glucosamine  (lysosome)

3212. beta-galactosidase, lysosomal
   keratan sulfate I, degradation product 14 + H2O => keratan sulfate I, degradation product 15 + D-galactose  (lysosome)

3213. beta-N-acetylhexosaminidase A, lysosomal
   keratan sulfate I, degradation product 15 + 2 H2O => keratan sulfate I, degradation product 17 + H+ + sulfate + N-acetyl-D-glucosamine  (lysosome)

3214. beta-galactosidase, lysosomal
   keratan sulfate I, degradation product 17 + H2O => D-galactose + keratan sulfate I, degradation product 18  (lysosome)

3215. beta-N-acetylhexosaminidase A, lysosomal
   2 H2O + keratan sulfate I, degradation product 18 => keratan sulfate I, degradation product 20 + H+ + sulfate + N-acetyl-D-glucosamine  (lysosome)

3216. beta-galactosidase, lysosomal
   keratan sulfate I, degradation product 20 + H2O => keratan sulfate I, degradation product 21 + D-galactose  (lysosome)

3217. beta-N-acetylhexosaminidase A, lysosomal
   keratan sulfate I, degradation product 21 + 2 H2O => keratan sulfate I, degradation product 23 + H+ + sulfate + N-acetyl-D-glucosamine  (lysosome)

3218. beta-galactosidase, lysosomal
   keratan sulfate I, degradation product 23 + H2O => D-galactose + keratan sulfate I, degradation product 24  (lysosome)

3219. beta-N-acetylhexosaminidase A, lysosomal
   2 H2O + keratan sulfate I, degradation product 24 => keratan sulfate I, degradation product 26 + H+ + sulfate + N-acetyl-D-glucosamine  (lysosome)

3220. beta-galactosidase, lysosomal
   keratan sulfate I, degradation product 26 + H2O => D-galactose + keratan sulfate I, degradation product 27  (lysosome)

3221. beta-N-acetylhexosaminidase A, lysosomal
   2 H2O + keratan sulfate I, degradation product 27 => keratan sulfate I, degradation product 29 + H+ + sulfate + N-acetyl-D-glucosamine  (lysosome)

3222. N-acetylgalactosamine-4-sulfatase, lysosomal
   chondroitin sulfate B / dermatan sulfate (IdoA2S-GalNAc4S), free chain + H2O <=> H+ + sulfate + chondroitin sulfate B / dermatan sulfate (IdoA2S-GalNAc4S), degradation product 1  (lysosome)

3223. beta-N-acetylhexosaminidase, lysosomal
   H2O + chondroitin sulfate B / dermatan sulfate (IdoA2S-GalNAc4S), degradation product 1 => N-acetyl-D-galactosamine + chondroitin sulfate B / dermatan sulfate (IdoA2S-GalNAc4S), degradation product 2  (lysosome)

3224. iduronate-2-sulfatase, lysosomal
   H2O + chondroitin sulfate B / dermatan sulfate (IdoA2S-GalNAc4S), degradation product 2 => chondroitin sulfate B / dermatan sulfate (IdoA2S-GalNAc4S), degradation product 3 + H+ + sulfate  (lysosome)

3225. alpha-L-iduronidase, lysosomal
   chondroitin sulfate B / dermatan sulfate (IdoA2S-GalNAc4S), degradation product 3 + H2O => L-iduronate + chondroitin sulfate A (GalNAc4S-GlcA), degradation product 3  (lysosome)

3226. N-acetylgalactosamine-4-sulfatase, lysosomal
   H2O + chondroitin sulfate A (GalNAc4S-GlcA), degradation product 3 <=> H+ + chondroitin sulfate A (GalNAc4S-GlcA), degradation product 4 + sulfate  (lysosome)

3227. beta-N-acetylhexosaminidase, lysosomal
   H2O + chondroitin sulfate A (GalNAc4S-GlcA), degradation product 4 => N-acetyl-D-galactosamine + chondroitin sulfate A (GalNAc4S-GlcA), degradation product 5  (lysosome)

3228. N-acetylglucosamine-6-sulfatase, lysosomal
   H2O + keratan sulfate I, degradation product 12 <=> H+ + keratan sulfate I, degradation product 13 + sulfate  (lysosome)

3229. beta-N-acetylhexosaminidase, lysosomal
   H2O + keratan sulfate I, degradation product 13 => keratan sulfate I, degradation product 14 + N-acetyl-D-glucosamine  (lysosome)

3230. N-acetylglucosamine-6-sulfatase, lysosomal
   keratan sulfate I, degradation product 33 + H2O <=> keratan sulfate I, degradation product 34 + H+ + sulfate  (lysosome)

3231. beta-N-acetylhexosaminidase, lysosomal
   keratan sulfate I, degradation product 34 + H2O => keratan sulfate I, degradation product 35 + N-acetyl-D-glucosamine  (lysosome)

3232. N-acetylgalactosamine-4-sulfatase, lysosomal
   chondroitin sulfate E (GalNAc4,6diS-GlcA), free chain + H2O <=> H+ + chondroitin sulfate E (GalNAc4,6diS-GlcA), degradation product 1 + sulfate  (lysosome)

3233. N-acetylglucosamine-6-sulfatase, lysosomal
   keratan sulfate I, degradation product 36 + H2O <=> H+ + sulfate + keratan sulfate I, degradation product 37  (lysosome)

3234. beta-N-acetylhexosaminidase, lysosomal
   H2O + keratan sulfate I, degradation product 37 => keratan sulfate I, degradation product 38 + N-acetyl-D-glucosamine  (lysosome)

3235. galactose-6-sulfate sulfatase, lysosomal
   H2O + keratan sulfate I, degradation product 4 <=> H+ + sulfate + keratan sulfate I, degradation product 5  (lysosome)

3236. beta-galactosidase, lysosomal
   2 H2O + keratan sulfate I, degradation product 5 => keratan sulfate I, degradation product 6 + 2 D-galactose  (lysosome)

3237. beta-N-acetylhexosaminidase A, lysosomal
   keratan sulfate I, degradation product 6 + 3 H2O => H+ + sulfate + 2 N-acetyl-D-glucosamine + keratan sulfate I, degradation product 8  (lysosome)

3238. beta-galactosidase, lysosomal
   H2O + keratan sulfate I, degradation product 8 => D-galactose + keratan sulfate I, degradation product 9  (lysosome)

3239. beta-N-acetylhexosaminidase A, lysosomal
   keratan sulfate I, degradation product 9 + 2 H2O => keratan sulfate I, degradation product 11 + H+ + sulfate + N-acetyl-D-glucosamine  (lysosome)

3240. N-acetylgalactosamine-4-sulfatase, lysosomal
   chondroitin sulfate E (GalNAc4,6diS-GlcA), degradation product 4 + H2O <=> chondroitin sulfate E (GalNAc4,6diS-GlcA), degradation product 5 + H+ + sulfate  (lysosome)

3241. N-acetylglucosamine-6-sulfatase, lysosomal
   keratan sulfate I, degradation product 6 + H2O <=> keratan sulfate I, degradation product 7 + H+ + sulfate  (lysosome)

3242. beta-N-acetylhexosaminidase, lysosomal
   keratan sulfate I, degradation product 7 + 2 H2O => 2 N-acetyl-D-glucosamine + keratan sulfate I, degradation product 8  (lysosome)

3243. galactose-6-sulfate sulfatase, lysosomal
   keratan sulfate II (core 2-linked), degradation product 1 + H2O <=> keratan sulfate II (core 2-linked), degradation product 2 + H+ + sulfate  (lysosome)

3244. beta-galactosidase, lysosomal
   keratan sulfate II (core 2-linked), degradation product 2 + 2 H2O => 2 D-galactose + keratan sulfate II (core 2-linked), degradation product 3  (lysosome)

3245. beta-N-acetylhexosaminidase A, lysosomal
   keratan sulfate II (core 2-linked), degradation product 3 + 2 H2O => H+ + keratan sulfate II (core 2-linked), degradation product 5 + sulfate + N-acetyl-D-glucosamine  (lysosome)

3246. RE1099
   H2O + 17alpha-hydroxypregnenolone sulfate <=> 17alpha-hydroxypregnenolone + H+ + sulfate  (lysosome)

3247. N-acetylglucosamine-6-sulfatase, lysosomal
   keratan sulfate I, degradation product 21 + H2O <=> H+ + sulfate + keratan sulfate I, degradation product 22  (lysosome)

3248. beta-N-acetylhexosaminidase, lysosomal
   H2O + keratan sulfate I, degradation product 22 => keratan sulfate I, degradation product 23 + N-acetyl-D-glucosamine  (lysosome)

3249. N-acetylglucosamine-6-sulfatase, lysosomal
   H2O + keratan sulfate I, degradation product 24 <=> H+ + sulfate + keratan sulfate I, degradation product 25  (lysosome)

3250. beta-N-acetylhexosaminidase, lysosomal
   H2O + keratan sulfate I, degradation product 25 => keratan sulfate I, degradation product 26 + N-acetyl-D-glucosamine  (lysosome)

3251. N-acetylgalactosamine-4-sulfatase, lysosomal
   H2O + chondroitin sulfate A (GalNAc4S-GlcA), free chain <=> chondroitin sulfate A (GalNAc4S-GlcA), degradation product 1 + H+ + sulfate  (lysosome)

3252. beta-N-acetylhexosaminidase, lysosomal
   chondroitin sulfate A (GalNAc4S-GlcA), degradation product 1 + H2O => N-acetyl-D-galactosamine + chondroitin sulfate A (GalNAc4S-GlcA), degradation product 2  (lysosome)

3253. beta-glucuronidase, lysosomal
   chondroitin sulfate A (GalNAc4S-GlcA), degradation product 2 + H2O => chondroitin sulfate A (GalNAc4S-GlcA), degradation product 3 + D-glucuronate  (lysosome)

3254. N-acetylglucosamine-6-sulfatase, lysosomal
   keratan sulfate I, degradation product 15 + H2O <=> keratan sulfate I, degradation product 16 + H+ + sulfate  (lysosome)

3255. beta-N-acetylhexosaminidase, lysosomal
   keratan sulfate I, degradation product 16 + H2O => keratan sulfate I, degradation product 17 + N-acetyl-D-glucosamine  (lysosome)

3256. N-acetylglucosamine-6-sulfatase, lysosomal
   H2O + keratan sulfate I, degradation product 18 <=> H+ + sulfate + keratan sulfate I, degradation product 19  (lysosome)

3257. beta-N-acetylhexosaminidase, lysosomal
   H2O + keratan sulfate I, degradation product 19 => keratan sulfate I, degradation product 20 + N-acetyl-D-glucosamine  (lysosome)

3258. iduronate transport into lysososme
   H+ [cytoplasm] + L-iduronate [cytoplasm] <=> H+ [lysosome] + L-iduronate [lysosome]

3259. beta-glucuronidase, lysosomal
   hyaluronan + H2O => hyaluronan degradation product 1 + D-glucuronate  (lysosome)

3260. beta-N-acetylhexosaminidase, lysosomal
   hyaluronan degradation product 1 + H2O => N-acetyl-D-glucosamine + hyaluronan biosynthesis, precursor 1  (lysosome)

3261. beta-glucuronidase, lysosomal
   2 H2O + hyaluronan biosynthesis, precursor 1 => N-acetyl-D-glucosamine + D-glucuronate  (lysosome)

3262. Methylmalonyl-CoA decarboxylase, EC 4.1.1.41, 4.1.1.9
   H+ + (S)-methylmalonyl-CoA(5-) => CO2 + Propanoyl-CoA  (cytoplasm)

3263. RE3010
   leukotriene B4(1-) + NAD+ <=> 12-oxo-leukotriene B4 + H+ + NADH  (peroxisome)

3264. RE1818
   12-oxo-leukotriene B4 + glutathionate(1-) <=> 12-oxo-c-LTB3  (peroxisome)

3265. RE1819
   H+ + 12-oxo-c-LTB3 + NADPH <=> 10,11-dihydro-12R-hydroxy-leukotriene C4 + NADP+  (peroxisome)

3266. RE3010
   NAD+ + leukotriene B4(1-) <=> 12-oxo-leukotriene B4 + NADH + H+  (mitochondrion)

3267. RE3343
   3-oxo-10(S)-hydroxy-octadeca-6E,8E,12Z-trienoyl-CoA + H2O <=> H+ + 3-oxo-10(S)-hydroxy-octadeca-6E,8E,12Z-trienoate + CoA  (cytoplasm)

3268. alpha-N-acetylglucosaminidase, lysosomal
   H2O + heparan sulfate, degradation product 3 => heparan sulfate, degradation product 4 + N-acetyl-D-glucosamine  (lysosome)

3269. alpha-L-iduronidase, lysosomal
   H2O + heparan sulfate, degradation product 4 => L-iduronate + heparan sulfate, degradation product 5  (lysosome)

3270. RE3011
   20-hydroxy-leukotriene B4(1-) + NAD+ <=> NADH + 20-oxo-leukotriene B4 + H+  (mitochondrion)

3271. RE3012
   H2O + 20-oxo-leukotriene B4 + NAD+ <=> 20-carboxy-leukotriene-B4 + NADH + 2 H+  (mitochondrion)

3272. RE3597
   20-carboxy-leukotriene-B4 + NADPH + H+ <=> NADP+ + 20-COOH-10,11-dihydro-LTB4  (mitochondrion)

3273. alcohol dehydrogenase, forward rxn (ethanol -> acetaldehyde)
   ethanol + NAD+ => H+ + NADH + acetaldehyde  (cytoplasm)

3274. thiamine-triphosphatase, EC 3.6.1.28
   thiamine(1+) triphosphate(4-) + H2O => Thiamine diphosphate + H+ + phosphate  (cytoplasm)

3275. RE3012
   20-oxo-leukotriene B4 + NAD+ + H2O <=> 2 H+ + NADH + 20-carboxy-leukotriene-B4  (cytoplasm)

3276. RE3597
   H+ + NADPH + 20-carboxy-leukotriene-B4 <=> NADP+ + 20-COOH-10,11-dihydro-LTB4  (cytoplasm)

3277. RE3014
   H+ + NADPH + O2 + 20-hydroxy-leukotriene B4(1-) => NADP+ + 20-dihydroxyleukotriene B4 + H2O  (endoplasmic reticulum)

3278. RE3015
   H+ + 20-dihydroxyleukotriene B4 + NADPH + O2 => NADP+ + 20-trihydroxy-leukotriene-B4 + H2O  (endoplasmic reticulum)

3279. transport of taurine into the intestinal cells by PAT1
   H+ [extracellular space] + Taurine [extracellular space] => H+ [cytoplasm] + Taurine [cytoplasm]

3280. Steroid 11-beta-hydroxylase
   11-deoxycorticosterone + NADPH + 2 O2 + H+ => 2 H2O + NADP+ + aldosterone  (mitochondrion)

3281. L-Proline,2-oxoglutarate:oxygen oxidoreductase (4-hydroxylating) (ER), EC 1.14.11, 1.14.11.2
   L-proline + O2 + 2-oxoglutarate(2-) => succinate(2-) + CO2 + trans-4-hydroxy-L-proline  (endoplasmic reticulum)

3282. diphosphoinositol-1,3,4,6-tetrakisphosphate diphosphohydrolase, nucleus
   H2O + Diphosphoinositol tetrakisphosphate => phosphate + H+ + myo-inositol 1,3,4,5,6-pentakisphosphate(10-)  (nucleus)

3283. binding of psyllium with taurodeoxycholate in the intestinal lumen, reducing serum cholsterol levels.
   psyllium + taurodeoxycholate => psyllium-taurodeoxycholic acid complex  (extracellular space)

3284. adentylate kinase (GTP), EC 2.7.4.10, 2.7.4.4
   3 H+ + AMP + GTP <=> ADP + GDP  (cytoplasm)

3285. Glycolate oxidase, peroxisome, EC 1.1.3.15
   O2 + glycolate => glyoxylate + Hydrogen peroxide  (peroxisome)

3286. glyoxylate oxidase, peroxisomal, EC 1.2.3.5
   glyoxylate + O2 + H2O => oxalate(2-) + H+ + Hydrogen peroxide  (peroxisome)

3287. acetyl-CoA acyltransferase (tetracosanoyl-CoA), peroxisomal
   3-Oxohexacosyl-CoA + CoA => tetracosanoyl-CoA(4-) + Acetyl-CoA  (peroxisome)

3288. RE0579
   H2O + tetracosanoyl-CoA(4-) <=> lignocerate + H+ + CoA  (peroxisome)

3289. H2O transport via diffusion
   H2O [extracellular space] <=> H2O [cytoplasm]

3290. acetyl-CoA acyltransferase (hexadecanoyl-CoA), peroxisomal
   3-oxooctadecanoyl-CoA(4-) + CoA => Acetyl-CoA + Palmitoyl-CoA (n-C16:0CoA)  (peroxisome)

3291. acyl-CoA oxidase (hexadecanoyl-CoA), peroxisomal
   O2 + Palmitoyl-CoA (n-C16:0CoA) => Hydrogen peroxide + (E)-hexadec-2-enoyl-CoA(4-)  (peroxisome)

3292. Palmitoyl-CoA:L-carnitine O-palmitoyltransferase Fatty acid metabolism EC:2.3.1.21
   L-Carnitine + Palmitoyl-CoA (n-C16:0CoA) <=> L-palmitoylcarnitine + CoA  (peroxisome)

3293. peroxisomal acyl-CoA thioesterase, EC 3.1.2.2, 3.1.2.22
   H2O + Palmitoyl-CoA (n-C16:0CoA) => H+ + palmitate + CoA  (peroxisome)

3294. Beta oxidation of long chain fatty acid
   4 O2 + 4 H2O + 4 CoA + 4 NAD+ + Palmitoyl-CoA (n-C16:0CoA) => 4 H+ + 4 Acetyl-CoA + 4 Hydrogen peroxide + Octanoyl-CoA (n-C8:0CoA) + 4 NADH  (peroxisome)

3295. fatty acid beta oxidation(C16-->C14)x
   O2 + H2O + CoA + NAD+ + Palmitoyl-CoA (n-C16:0CoA) => Tetradecanoyl-CoA (n-C14:0CoA) + H+ + Acetyl-CoA + Hydrogen peroxide + NADH  (peroxisome)

3296. fatty acid beta oxidation(C14-->C12)x
   Tetradecanoyl-CoA (n-C14:0CoA) + O2 + H2O + CoA + NAD+ => H+ + Acetyl-CoA + Hydrogen peroxide + Dodecanoyl-CoA (n-C12:0CoA) + NADH  (peroxisome)

3297. fatty acid beta oxidation(C12-->C10)x
   O2 + H2O + CoA + NAD+ + Dodecanoyl-CoA (n-C12:0CoA) => H+ + Acetyl-CoA + Decanoyl-CoA (n-C10:0CoA) + Hydrogen peroxide + NADH  (peroxisome)

3298. fatty acid beta oxidation(C10-->C8)x
   O2 + H2O + CoA + NAD+ + Decanoyl-CoA (n-C10:0CoA) => H+ + Acetyl-CoA + Hydrogen peroxide + Octanoyl-CoA (n-C8:0CoA) + NADH  (peroxisome)

3299. RE2632
   7alpha,27-dihydroxycholesterol + 2 NADPH + 2 O2 + H+ => 3beta,7alpha-dihydroxy-5-cholestenoate + 3 H2O + 2 NADP+  (mitochondrion)

3300. RE2633
   NADP+ + 5beta-cholestane-3alpha,7alpha,12alpha,24S,25-pentol <=> H+ + NADPH + 3alpha,7alpha,12alpha,25-tetrahydroxy-5beta-cholestane-24-one  (endoplasmic reticulum)

3301. acetyl-CoA C-acetyltransferase (octanoyl-CoA), peroxisomal, EC 2.3.1.16, 2.3.1.9
   3-oxodecanoyl-CoA(4-) + CoA => Acetyl-CoA + Octanoyl-CoA (n-C8:0CoA)  (peroxisome)

3302. Cob(II)alamine transport, mitochondrial
   Cob(II)alamin [cytoplasm] => Cob(II)alamin [mitochondrion]

3303. transport of L-Carnosine by the apical PEPT1 amino acid transporters across the brush border cells of the enterocytes of the intestine and renal cells
   H+ [extracellular space] + carnosine [extracellular space] => H+ [cytoplasm] + carnosine [cytoplasm]

3304. fatty acid beta oxidation(C9br-->C7br)m
   4,8 dimethylnonanoyl-CoA + H2O + CoA + NAD+ + 2 FAD => 2,6-dimethyl heptanoylcoa + NADH + Acetyl-CoA + 2 FADH2 + H+  (mitochondrion)

3305. binding of psyllium with taurocholate in the intestinal lumen, reducing serum cholsterol levels.
   psyllium + taurocholic acid => psyllium-taurocholic acid complex  (extracellular space)

3306. Postulated transport reaction
   L-glutamine [lysosome] => L-glutamine [cytoplasm]

3307. alpha-fucosidase, extracellular
   H2O + PA6 => L-fucose + de-Fuc form of PA6  (extracellular space)

3308. Binding of guar gums with taurocholate in the intestinal lumen, reducing serum cholsterol levels.
   taurocholic acid + gums => guar gum-taurocholic acid complex  (extracellular space)

3309. phosphate transporter, mitochondrial
   H+ [cytoplasm] + phosphate [cytoplasm] <=> phosphate [mitochondrion] + H+ [mitochondrion]

3310. RE3488
   timnodonate + O2 => 15(R)-hydroperoxy-EPE  (peroxisome)

3311. RE3488
   O2 + timnodonate => 15(R)-hydroperoxy-EPE  (endoplasmic reticulum)

3312. RE3184
   4(R),8-dimethyl-nonanoyl-CoA + FAD <=> 4(R),8-dimethyl-trans-2-nonenoyl-CoA + FADH2  (mitochondrion)

3313. RE3192
   4(R),8-dimethyl-trans-2-nonenoyl-CoA + H2O <=> 3(S)-hydroxy-4(R),8-dimethyl-nonanoyl-CoA  (mitochondrion)

3314. RE3177
   NAD+ + 3(S)-hydroxy-4(R),8-dimethyl-nonanoyl-CoA <=> 3-oxo-4(R),8-dimethyl-nonanoyl-CoA + NADH + H+  (mitochondrion)

3315. RE1134
   17alpha-hydroxypregnenolone + NADPH + O2 => acetate + 3beta-hydroxyandrost-5-en-17-one + H2O + NADP+  (mitochondrion)

3316. Methylmalonyl-CoA decarboxylase, peroxisomal, EC 4.1.1.41, 4.1.1.9
   (S)-methylmalonyl-CoA(5-) + H+ => CO2 + Propanoyl-CoA  (peroxisome)

3317. RE3040
   H2O + 5(S),6(S)-epoxy-15(S)-hydroxy-7E,9E,11Z,13E-eicosatetraenoic acid anion <=> lipoxin A4(1-)  (peroxisome)

3318. Binding of guar gums with glycocholate in the intestinal lumen, reducing serum cholsterol levels.
   glycocholate + gums => guar gum-glycocholate complex  (extracellular space)

3319. RE3040
   5(S),6(S)-epoxy-15(S)-hydroxy-7E,9E,11Z,13E-eicosatetraenoic acid anion + H2O <=> lipoxin A4(1-)  (endoplasmic reticulum)

3320. Vitamin D-25-hydroxylase (D3), EC 1.14.13.159
   calciol + NADPH + O2 + H+ => H2O + NADP+ + calcidiol  (mitochondrion)

3321. 1-alpha-Vitamin D-25-hydroxylase (D3)
   NADPH + O2 + calcidiol + H+ => calcitriol + H2O + NADP+  (mitochondrion)

3322. RE1308
   NADPH + O2 + calcidiol + H+ => 23S,25-dihydroxyvitamin D3 + H2O + NADP+  (mitochondrion)

3323. 24R-Vitamin D-25-hydroxylase (D3), EC 1.14.13.126
   NADPH + O2 + calcidiol + H+ => (24R)-24,25-dihydroxycalciol + H2O + NADP+  (mitochondrion)